One subsystem of Model Exported from COBRA Toolbox (emilpaulitz/PCM), a genome-scale metabolic model of an organism or community that the file does not name: 22 reactions and 33 genes.

1. ATP:L-aspartate 4-phosphotransferase, EC 2.7.2.4
   Adenosine 5-triphosphate + Aspartate -> Adenosine 5-diphosphate + Aspartyl-4-phosphate  (chloroplast)
   Genes: ATSus_1_1G37910 or ATSus_1_3G11080 or ATSus_1_4G26870 or ATSus_1_5G21060

2. L-Aspartate-4-semialdehyde:NADP+ oxidoreductase (phosphorylating), EC 1.2.1.11
   NADP+ + Orthophosphate + Aspartate 4-semialdehyde <-> NADPH + H+, proton + Aspartyl-4-phosphate  (chloroplast)

3. 3-Phospho-D-glycerate:NAD+ 2-oxidoreductase, EC 1.1.1.95
   NAD+ + 3-Phosphoglycerate <-> NADH + H+, proton + 3-Phosphohydroxypyruvate  (chloroplast)
   Genes: ATSus_1_1G26470 or ATSus_1_3G28650 or ATSus_1_4G41530

4. L-Homoserine:NAD+ oxidoreductase, EC 1.1.1.3
   NAD+ + Homoserine <-> NADH + H+, proton + Aspartate 4-semialdehyde  (chloroplast)
   Genes: ATSus_1_1G37910 or ATSus_1_4G26870

5. L-homoserine:NADP+ oxidoreductase, EC 1.1.1.3
   NADP+ + Homoserine <-> NADPH + H+, proton + Aspartate 4-semialdehyde  (chloroplast)
   Genes: ATSus_1_1G37910 or ATSus_1_4G26870

6. p-cumic alcohol:NAD+ oxidoreductase, EC 1.2.1.8
   H2O, water + NAD+ + Betaine aldehyde <-> NADH + 2 H+, proton + Betaine  (chloroplast)
   Genes: At1g74920
   Note: Imported from aragem model, gpr from Uniprot

7. choline,reduced-ferredoxin:oxygen oxidoreductase, EC 1.14.15.7
   O2, oxygen + 2 H+, proton + 2 Reduced ferredoxin + Choline -> 2 H2O, water + 2 Oxidized ferredoxin + Betaine aldehyde  (chloroplast)
   Genes: At4g29890
   Note: Imported from aragem model, gpr from Uniprot

8. O-phospho-L-serine phosphohydrolase, EC 3.1.3.3
   H2O, water + O-Phosphoserine -> Orthophosphate + Serine  (chloroplast)
   Genes: ATSus_1_1G27340

9. L-serine ammonia-lyase, EC 4.3.1.19, 4.3.1.17
   Serine -> Ammonia + Pyruvate  (chloroplast)
   Genes: ATSus_1_3G18910

10. L-serine:pyruvate aminotransferase, EC 2.6.1.51
   Pyruvate + Serine + H+, proton <-> L-Alanine + Hydroxypyruvate  (chloroplast)
   Genes: Potri.001G253300 or Potri.009G047700
   Note: Evidence and GPR from Uniprot or BRENDA

11. D-glycerate:NAD+ 2-oxidoreductase, EC 1.1.1.26, 1.1.1.29, 1.1.1.81
   NADH + Hydroxypyruvate -> NAD+ + Glycerate  (chloroplast)
   Note: Imported from aragem model, gpr from Uniprot

12. D-glycerate:NADP+ 2-oxidoreductase, EC 1.1.1.79, 1.1.1.81
   NADPH + Hydroxypyruvate -> NADP+ + Glycerate  (chloroplast)
   Genes: At1g17650
   Note: Imported from aragem model, gpr from Uniprot

13. L-serine hydro-lyase [adding 1-C-(indol-3-yl)glycerol 3-phosphate; L-tryptophan and glyceraldehyde-3-phosphate-forming], EC 4.2.1.20
   Serine + Indoleglycerol phosphate -> H2O, water + L-Tryptophan + 2 H+, proton + Glyceraldehyde 3-phosphate  (chloroplast)
   Genes: (ATSus_1_3G50380 and (ATSus_1_4G34210 or ATSus_1_4G34240 or ATSus_1_4G34310 or ATSus_1_5G53530)) or (ATSus_1_3G50380 and (ATSus_1_4G34210 or ATSus_1_4G34240 or ATSus_1_4G34310 or ATSus_1_5G53530))

14. O-phospho-L-homoserine phosphate-lyase (adding water;L-threonine-forming), EC 4.2.3.1
   H2O, water + O-Phosphohomoserine -> Orthophosphate + L-Threonine  (chloroplast)
   Genes: ATSus_1_1G64750 or ATSus_1_4G37080

15. L-threonine ammonia-lyase (2-oxobutanoate-forming), EC 4.3.1.19
   L-Threonine -> Ammonia + 2-Oxobutanoate  (chloroplast)
   Genes: ATSus_1_3G18910

16. L-threonine acetaldehyde-lyase (glycine-forming), EC 4.1.2.48, 4.1.2.5
   L-Threonine <-> Glycine + Acetaldehyde  (chloroplast)
   Genes: Potri.013G046400 or Potri.019G018500
   Note: Evidence and GPR from Uniprot or BRENDA

17. p-cumic alcohol:NADP+ oxidoreductase, EC 1.2.1.8
   H2O, water + NADP+ + Betaine aldehyde -> NADPH + 2 H+, proton + Betaine  (chloroplast)
   Genes: At1g74920
   Note: Imported from aragem model, gpr from Uniprot

18. L-serine hydro-lyase (adding homocysteine; L-cystathionine-forming), EC 4.2.1.22
   Serine + Homocysteine <-> H2O, water + Cystathionine  (chloroplast)
   Genes: GRMZM2G569855_T02.CDS or GRMZM2G155323_T02.CDS or GRMZM2G082185_T01.CDS or GRMZM2G569855_T01.CDS or GRMZM2G155323_T01.CDS
   Note: Evidence and GPR from Uniprot or BRENDA

19. 3-Phosphoserine:2-oxoglutarate aminotransferase, EC 2.6.1.52
   alpha-Ketoglutarate, 2-Oxoglutarate + O-Phosphoserine <-> Glutamate + 3-Phosphohydroxypyruvate  (chloroplast)
   Genes: ATSus_1_2G17590 or ATSus_1_4G42930

20. D-phosphoglycerate 2,3-phosphomutase, EC 5.4.2.11, 5.4.2.12
   2-Phosphoglycerate <-> 3-Phosphoglycerate  (chloroplast)
   Genes: ATSus_1_1G30610 or ATSus_1_1G69800

21. H-Ser kinase, EC 2.7.1.39
   Adenosine 5-triphosphate + Homoserine -> Adenosine 5-diphosphate + H+, proton + O-Phosphohomoserine  (chloroplast)
   Genes: ATSus_1_2G17270

22. choline dehydrogenase, EC 1.1.1.1
   NAD+ + Choline -> NADH + H+, proton + Betaine aldehyde  (chloroplast)
   Note: Imported from aragem model, gpr from Uniprot

Genes: ATSus_1_3G18910, ATSus_1_1G37910, ATSus_1_3G11080, ATSus_1_4G26870, ATSus_1_5G21060, ATSus_1_1G27340, ATSus_1_1G64750, ATSus_1_4G37080, ATSus_1_1G26470, ATSus_1_3G28650, ATSus_1_4G41530, ATSus_1_1G30610, ATSus_1_1G69800, ATSus_1_3G50380, ATSus_1_4G34210, ATSus_1_4G34240, ATSus_1_4G34310, ATSus_1_5G53530, ATSus_1_2G17590, ATSus_1_4G42930, ATSus_1_2G17270, At1g74920, At1g17650, At4g29890, GRMZM2G569855_T02.CDS, GRMZM2G155323_T02.CDS, GRMZM2G082185_T01.CDS, GRMZM2G569855_T01.CDS, GRMZM2G155323_T01.CDS, Potri.001G253300, Potri.009G047700, Potri.013G046400, Potri.019G018500

Subsystem: Glycine, serine and threonine metabolism